workspaceWorkingMsiModel25Aug (franciscozorrilla/Chalmers-iGEM2018): Tryptophan metabolism
Organism: an organism or community that the file does not name
8 reactions.

1. HMR_3164, EC 4.2.1.17
   crotonyl-CoA + H2O -> (S)-3-hydroxybutyryl-CoA  (system)

2. HMR_3166, EC 1.1.1.211, 1.1.1.35
   (S)-3-hydroxybutyryl-CoA + NAD+ -> acetoacetyl-CoA + H+ + NADH  (system)

3. HMR_4250
   2-amino-3-carboxymuconate semialdehyde -> H2O + quinolinate  (system)

4. HMR_8091, EC 4.1.1.28
   3-hydroxy-L-kynurenine -> 3-hydroxykynurenamine + CO2  (system)

5. HMR_8092, EC 1.4.3.4
   3-hydroxykynurenamine + O2 -> 4,8-dihydroxyquinoline + H2O2 + NH3  (system)

6. HMR_8563, EC 1.2.1.3, 1.2.1.4, 1.2.1.5
   H2O + indole-3-acetaldehyde + NAD+ -> H+ + indoleacetate + NADH  (system)

7. HMR_8564, EC 2.6.1.7
   AKG + kynurenine -> 4-(2-aminophenyl)-2,4-dioxobutanoate + glutamate  (system)

8. HMR_8566, EC 1.14.14.1
   H+ + melatonin + NADPH + O2 -> 6-hydroxymelatonin + H2O + NADP+  (system)